One subsystem of filtered-Reactions.tbl (DriesClose/Validation-PaRMMoSaHN), a genome-scale metabolic model of an organism or community that the file does not name: 30 reactions and 3 genes.

1. (3R)-3-Hydroxypalmitoyl-[acyl-carrier-protein]:NADP+ oxidoreductase, EC 1.1.1.100
   NADP + R-3-hydroxypalmitoyl-acyl-carrierprotein- ⇌ H+ + NADPH + 3-oxohexadecanoyl-acp  (cytosol)
   Genes: NOEMGP_14435
   KEGG R04543; MetaNetX MNXR94946

2. (3R)-3-Hydroxyhexanoyl-[acyl-carrier-protein]:NADP+ oxidoreductase, EC 1.1.1.100
   NADP + D-3-Hydroxyhexanoyl-[acp] ⇌ H+ + NADPH + 3-Oxohexanoyl-[acp]  (cytosol)
   Genes: NOEMGP_14435
   KEGG R04953; MetaNetX MNXR94952

3. (3R)-3-Hydroxybutanoyl-[acyl-carrier protein]:NADP+ oxidoreductase, EC 1.1.1.100
   NADP + (R)-3-Hydroxybutanoyl-[acyl-carrier protein] ⇌ H+ + NADPH + Acetoacetyl-ACP  (cytosol)
   Genes: NOEMGP_14435
   KEGG R04533; MetaNetX MNXR94951

4. (3R)-3-Hydroxydodecanoyl-[acyl-carrier-protein]:NADP+ oxidoreductase, EC 1.1.1.100
   NADP + D-3-Hydroxydodecanoyl-[acp] ⇌ H+ + NADPH + 3-oxododecanoyl-acp  (cytosol)
   Genes: NOEMGP_14435
   KEGG R04964; MetaNetX MNXR94942

5. (3R)-3-Hydroxyoctanoyl-[acyl-carrier-protein]:NADP+ oxidoreductase, EC 1.1.1.100
   NADP + (R)-3-Hydroxyoctanoyl-[acyl-carrier protein] ⇌ H+ + NADPH + 3-oxooctanoyl-acp  (cytosol)
   Genes: NOEMGP_14435
   KEGG R04536; MetaNetX MNXR94953

6. (3R)-3-Hydroxytetradecanoyl-[acyl-carrier-protein]:NADP+ oxidoreductase, EC 1.1.1.100
   NADP + HMA ⇌ H+ + NADPH + 3-oxotetradecanoyl-acp  (cytosol)
   Genes: NOEMGP_14435
   KEGG R04566; MetaNetX MNXR94944

7. Octanoyl-[acyl-carrier protein]:malonyl-[acyl-carrier-protein] C-acyltransferase (decarboxylating), EC 2.3.1.179, 2.3.1.41
   H+ + Octanoyl-ACP + Malonyl-acyl-carrierprotein- → CO2 + 3-oxodecanoyl-acp + ACP  (cytosol)
   Genes: NOEMGP_14415 or NOEMGP_14440
   KEGG R04960; MetaNetX MNXR109251

8. (3R)-3-Hydroxydecanoyl-[acyl-carrier-protein]:NADP+ oxidoreductase, EC 1.1.1.100
   H+ + NADPH + 3-oxodecanoyl-acp → NADP + (R)-3-Hydroxydecanoyl-[acyl-carrier protein]  (cytosol)
   Genes: NOEMGP_14435
   KEGG R04534; MetaNetX MNXR94941

9. Tetradecanoyl-[acyl-carrier protein]:malonyl-[acyl-carrier-protein] C-acyltransferase (decarboxylating), EC 2.3.1.179, 2.3.1.41
   H+ + Malonyl-acyl-carrierprotein- + Myristoyl-ACP → CO2 + 3-oxohexadecanoyl-acp + ACP  (cytosol)
   Genes: NOEMGP_14415 or NOEMGP_14440
   KEGG R04968; MetaNetX MNXR109257

10. dodecanoyl-[acyl-carrier-protein]:malonyl-[acyl-carrier-protein] C-acyltransferase (decarboxylating), EC 2.3.1.179, 2.3.1.41
   H+ + Malonyl-acyl-carrierprotein- + Dodecanoyl-ACP → CO2 + 3-oxotetradecanoyl-acp + ACP  (cytosol)
   Genes: NOEMGP_14415 or NOEMGP_14440
   KEGG R04726; MetaNetX MNXR109082

11. butyryl-[acyl-carrier protein]:malonyl-[acyl-carrier-protein] C-acyltransferase (decarboxylating), EC 2.3.1.179, 2.3.1.41
   H+ + Malonyl-acyl-carrierprotein- + Butyryl-ACP → CO2 + 3-Oxohexanoyl-[acp] + ACP  (cytosol)
   Genes: NOEMGP_14415 or NOEMGP_14440
   KEGG R04952; MetaNetX MNXR109245

12. Decanoyl-[acyl-carrier protein]:malonyl-[acyl-carrier-protein] C-acyltransferase (decarboxylating), EC 2.3.1.179, 2.3.1.41
   H+ + Malonyl-acyl-carrierprotein- + Decanoyl-ACP → CO2 + 3-oxododecanoyl-acp + ACP  (cytosol)
   Genes: NOEMGP_14415 or NOEMGP_14440
   KEGG R04963; MetaNetX MNXR109254

13. hexanoyl-[acyl-carrier protein]:malonyl-[acyl-carrier-protein] C-acyltransferase (decarboxylating), EC 2.3.1.179, 2.3.1.41
   H+ + Malonyl-acyl-carrierprotein- + Hexanoyl-ACP → CO2 + 3-oxooctanoyl-acp + ACP  (cytosol)
   Genes: NOEMGP_14415 or NOEMGP_14440
   KEGG R04957; MetaNetX MNXR109248

14. 3-oxoacyl-[acyl-carrier-protein] synthase (n-C12:1), EC 2.3.1.179, 2.3.1.41
   H+ + Malonyl-acyl-carrierprotein- + cis-dec-3-enoyl-[acyl-carrier protein] → CO2 + ACP + 3-oxo-cis-dodec-5-enoyl-[acyl-carrier protein]  (cytosol)
   Genes: NOEMGP_14440

15. 3-oxoacyl-[acyl-carrier-protein] reductase (n-C12:1), EC 1.1.1.100
   H+ + NADPH + 3-oxo-cis-dodec-5-enoyl-[acyl-carrier protein] ⇌ NADP + (R)-3-hydroxy-cis-dodec-5-enoyl-[acyl-carrier protein]  (cytosol)
   Genes: NOEMGP_14435

16. 3-oxoacyl-[acyl-carrier-protein] synthase (n-C14:1), EC 2.3.1.179, 2.3.1.41
   H+ + Malonyl-acyl-carrierprotein- + cis-dodec-5-enoyl-[acyl-carrier protein] → CO2 + ACP + 3-oxo-cis-myristol-7-eoyl-[acyl-carrier protein]  (cytosol)
   Genes: NOEMGP_14440

17. 3-oxoacyl-[acyl-carrier-protein] reductase (n-C14:1), EC 1.1.1.100
   H+ + NADPH + 3-oxo-cis-myristol-7-eoyl-[acyl-carrier protein] ⇌ NADP + (R)-3-hydroxy-cis-myristol-7-eoyl-[acyl-carrier protein]  (cytosol)
   Genes: NOEMGP_14435

18. 3-oxoacyl-[acyl-carrier-protein] synthase (n-C16:1), EC 2.3.1.179, 2.3.1.41
   H+ + Malonyl-acyl-carrierprotein- + Tetradecenoyl-ACP → CO2 + ACP + 3-oxo-cis-palm-9-eoyl-[acyl-carrier protein]  (cytosol)
   Genes: NOEMGP_14440

19. 3-oxoacyl-[acyl-carrier-protein] reductase (n-C16:1), EC 1.1.1.100
   H+ + NADPH + 3-oxo-cis-palm-9-eoyl-[acyl-carrier protein] ⇌ NADP + (R)-3-hydroxy-cis-palm-9-eoyl-[acyl-carrier protein]  (cytosol)
   Genes: NOEMGP_14435

20. 3-oxoacyl-[acyl-carrier-protein] synthase (n-C18:0), EC 2.3.1.179, 2.3.1.41
   H+ + Malonyl-acyl-carrierprotein- + Palmitoyl-ACP → CO2 + ACP + 3-Oxooctadecanoyl-[acyl-carrier protein]  (cytosol)
   Genes: NOEMGP_14440

21. 3-oxoacyl-[acyl-carrier-protein] reductase (n-C18:0), EC 1.1.1.100
   H+ + NADPH + 3-Oxooctadecanoyl-[acyl-carrier protein] ⇌ NADP + R-3-Hydroxyoctadecanoyl-acyl-carrierprotein-  (cytosol)
   Genes: NOEMGP_14435

22. 3-oxoacyl-[acyl-carrier-protein] synthase (n-C18:1), EC 2.3.1.179, 2.3.1.41
   H+ + Malonyl-acyl-carrierprotein- + Hexadecenoyl-ACP → CO2 + ACP + 3-oxo-cis-vacc-11-enoyl-[acyl-carrier protein]  (cytosol)
   Genes: NOEMGP_14440

23. 3-oxoacyl-[acyl-carrier-protein] reductase (n-C18:1), EC 1.1.1.100
   H+ + NADPH + 3-oxo-cis-vacc-11-enoyl-[acyl-carrier protein] ⇌ NADP + (R)-3-hydroxy-cis-vacc-11-enoyl-[acyl-carrier protein]  (cytosol)
   Genes: NOEMGP_14435

24. b-ketoacyl synthetase (Iso-C14:0), EC 2.3.1.179, 2.3.1.41
   12 H+ + 8 NADPH + 4 Malonyl-acyl-carrierprotein- + Iso-C6:0 ACP → 4 CO2 + 4 H2O + 8 NADP + 4 ACP + Iso-C14:0 ACP  (cytosol)
   Genes: NOEMGP_14440

25. b-ketoacyl synthetase (Iso-C15:0), EC 2.3.1.179, 2.3.1.41
   12 H+ + 8 NADPH + 4 Malonyl-acyl-carrierprotein- + Iso-C7:0 ACP → 4 CO2 + 4 H2O + 8 NADP + 4 ACP + iso-C15:0 ACP  (cytosol)
   Genes: NOEMGP_14440

26. b-ketoacyl synthetase (C15:0), EC 2.3.1.179, 2.3.1.41
   15 H+ + 10 NADPH + 5 Malonyl-acyl-carrierprotein- + Fatty Acid (n-C5:0 ACP) → 5 CO2 + 5 H2O + 10 NADP + 5 ACP + pentadecanoyl-ACP (n-C15:0ACP)  (cytosol)
   Genes: NOEMGP_14440

27. b-ketoacyl synthetase (Iso-C16:0), EC 2.3.1.179, 2.3.1.41
   15 H+ + 10 NADPH + 5 Malonyl-acyl-carrierprotein- + Iso-C6:0 ACP → 5 CO2 + 5 H2O + 10 NADP + 5 ACP + Iso-C16:0 ACP  (cytosol)
   Genes: NOEMGP_14440

28. b-ketoacyl synthetase (C17:0), EC 2.3.1.179, 2.3.1.41
   18 H+ + 12 NADPH + 6 Malonyl-acyl-carrierprotein- + Fatty Acid (n-C5:0 ACP) → 6 CO2 + 6 H2O + 12 NADP + 6 ACP + heptadecanoyl-ACP (n-C17:0ACP)  (cytosol)
   Genes: NOEMGP_14440

29. MALONYL-ACPDECARBOX-RXN, EC 2.3.1.179, 2.3.1.41
   H+ + Malonyl-acyl-carrierprotein- → CO2 + Acetyl-ACP  (cytosol)
   Genes: NOEMGP_14440

30. Acyl-[acyl-carrier-protein]:malonyl-[acyl-carrier-protein] C-acyltransferase (decarboxylating), EC 2.3.1.179, 2.3.1.41
   H+ + Malonyl-acyl-carrierprotein- + Acetyl-ACP → CO2 + Acetoacetyl-ACP + ACP  (cytosol)
   Genes: NOEMGP_14415 or NOEMGP_14440
   KEGG R04355; MetaNetX MNXR100912

Subsystem: fatty acid elongation -- saturated